ROS detoxification in Bacteroides sp 2 2 4
Subsystem of AGORA2 Bacteroides sp 2 2 4, a genome-scale metabolic model of Bacteroides sp 2 2 4, version 2.01. It holds 3 reactions and 7 genes.

1. Superoxide Dismutase (SPODM), EC 1.15.1.1
   2 H+ + 2 superoxide → Hydrogen peroxide + O2  (cytosol)
   Genes: 469590.5.peg.3916

2. hydrogen peroxide reductase (thioredoxin) (THIORDXi), EC 1.11.1.7
   Hydrogen peroxide + Reduced thioredoxin → 2 H2O + Oxidized thioredoxin  (cytosol)
   Genes: 469590.5.peg.3350 or (469590.5.peg.4976 and 469590.5.peg.5109) or 469590.5.peg.517 or 469590.5.peg.969

3. Hydrogen-Peroxide:Hydrogen-Peroxide Oxidoreductase Ec:1.11.1.6 (r0010)
   2 Hydrogen peroxide → 2 H2O + O2  (cytosol)
   Genes: 469590.5.peg.3268